One subsystem of Listeria_grayi_DSM_20601 (opencobra/cobratoolbox), a genome-scale metabolic model of Listeria grayi DSM 20601: 11 reactions and 12 genes.

reaction | equation | compartment | EC | gene rule | PMID
adenylsuccinate lyase | N6-(1,2-Dicarboxyethyl)-AMP <=> AMP + Fumarate | cytosol | 4.3.2.2 | 525367.9.peg.2471 | -
adenylosuccinate lyase | (S)-2-[5-Amino-1-(5-phospho-D-ribosyl)imidazole-4-carboxamido]succinate <=> 5-Amino-1-(5-Phospho-D-ribosyl)imidazole-4-carboxamide + Fumarate | cytosol | 4.3.2.2 | 525367.9.peg.2471 | -
Phosphoribosylaminoimidazolecarboxamide Formyltransferase | 10-Formyltetrahydrofolate + 5-Amino-1-(5-Phospho-D-ribosyl)imidazole-4-carboxamide <=> 5-Formamido-1-(5-phospho-D-ribosyl)imidazole-4-carboxamide + 5,6,7,8-Tetrahydrofolate | cytosol | 2.1.2.3 | 525367.9.peg.2463 | -
IMP Cyclohydrolase | H2O + IMP <=> 5-Formamido-1-(5-phospho-D-ribosyl)imidazole-4-carboxamide | cytosol | 2.1.2.3, 3.5.4.10 | 525367.9.peg.2463 | -
Glutamine Phosphoribosyldiphosphate Amidotransferase | L-glutamine + H2O + 5-Phospho-alpha-D-ribose 1-diphosphate => L-glutamate(1-) + Diphosphate + 5-Phospho-beta-D-ribosylamine | cytosol | 2.4.2.14 | 525367.9.peg.2466 | -
phosphoribosylglycinamide synthetase | ATP + Glycine + 5-Phospho-beta-D-ribosylamine => ADP + N1-(5-Phospho-D-ribosyl)glycinamide + H+ + phosphate | cytosol | - | 525367.9.peg.2462 | -
phosphoribosylglycinamide formyltransferase, irreversible | 10-Formyltetrahydrofolate + N1-(5-Phospho-D-ribosyl)glycinamide => N2-Formyl-N1-(5-phospho-D-ribosyl)glycinamide + H+ + 5,6,7,8-Tetrahydrofolate | cytosol | - | 525367.9.peg.2464 | -
Phosphoribosylformylglycinamidine Synthase | ATP + N2-Formyl-N1-(5-phospho-D-ribosyl)glycinamide + L-glutamine + H2O => ADP + 2-(Formamido)-N1-(5-phospho-D-ribosyl)acetamidine + L-glutamate(1-) + H+ + phosphate | cytosol | 6.3.5.3 | 525367.9.peg.2467 or (525367.9.peg.2468 and 525367.9.peg.2469) | -
phosphoribosylaminoimidazole synthase | ATP + 2-(Formamido)-N1-(5-phospho-D-ribosyl)acetamidine => ADP + 5-amino-1-(5-phospho-D-ribosyl)imidazole + 2 H+ + phosphate | cytosol | 6.3.3.1 | 525367.9.peg.2465 | -
Phosphoribosylaminoimidazole carboxylase | 5-amino-1-(5-phospho-D-ribosyl)imidazole + ATP + Bicarbonate => 5-amino-1-(5-phospho-D-ribosyl)imidazole-4-carboxylate + ADP + H+ + phosphate | cytosol | - | 525367.9.peg.2472 and 525367.9.peg.2473 | -
phosphoribosylaminoimidazolesuccinocarboxamide synthase | 5-amino-1-(5-phospho-D-ribosyl)imidazole-4-carboxylate + L-aspartate(1-) + ATP => (S)-2-[5-Amino-1-(5-phospho-D-ribosyl)imidazole-4-carboxamido]succinate + ADP + H+ + phosphate | cytosol | 6.3.2.6 | 525367.9.peg.2470 | -

Genes: 525367.9.peg.2471, 525367.9.peg.2463, 525367.9.peg.2472, 525367.9.peg.2473, 525367.9.peg.2464, 525367.9.peg.2466, 525367.9.peg.2462, 525367.9.peg.2465, 525367.9.peg.2470, 525367.9.peg.2467, 525367.9.peg.2468, 525367.9.peg.2469

Subsystem: Purine synthesis